Glyoxylate and dicarboxylate metabolism - Microbulbifer sp. SH-1
KEGG pathway micl00630
Organism: Microbulbifer sp. SH-1 (Prokaryotes > Bacteria > other Gammaproteobacteria > Microbulbifer)
Genes are placed on KEGG's reference pathway by orthology. The organism may not use every step.
Only part of this genome's gene assignments is listed here.
Class: Metabolism > Carbohydrate metabolism

[Glyoxylate cycle (module M00012, complete in this genome)]
(1) Acetyl-CoA + Oxaloacetate <=> Citrate. Citrate + CoA <=> Acetyl-CoA + H2O + Oxaloacetate (R00351, EC 2.3.3.1, 2.3.3.5). Catalysed by citrate synthase: gltA (GNX18_00985); 2-methylcitrate synthase: prpC (GNX18_05635).
(2) Citrate <=> cis-Aconitate. Citrate <=> cis-Aconitate + H2O (R01325, EC 4.2.1.3). Catalysed by aconitate hydratase 2 / 2-methylisocitrate dehydratase: acnB (GNX18_06110).
(3) cis-Aconitate <=> Isocitrate. Isocitrate <=> cis-Aconitate + H2O (R01900, EC 4.2.1.3). Catalysed by aconitate hydratase 2 / 2-methylisocitrate dehydratase: acnB.
(4) Isocitrate => Glyoxylate. Reaction R00479.
(5) Acetyl-CoA + Glyoxylate <=> (S)-Malate. (S)-Malate + CoA <=> Acetyl-CoA + H2O + Glyoxylate (R00472, EC 2.3.3.9). Catalysed by malate synthase: GNX18_04850.
(6) (S)-Malate <=> Oxaloacetate. Reaction R00342.

[Further reactions]
2-Phosphoglycolate => Glycolate. 2-Phosphoglycolate + H2O <=> Glycolate + Orthophosphate (R01334, EC 3.1.3.18). Catalysed by phosphoglycolate phosphatase: GNX18_03285.
Glycine => Ammonia. Glycine + Tetrahydrofolate + NAD+ <=> 5,10-Methylenetetrahydrofolate + Ammonia + CO2 + NADH + H+ (R01221, EC 1.4.1.27). Catalysed by glycine cleavage system P protein (glycine dehydrogenase): gcvP (GNX18_08775); dihydrolipoyl dehydrogenase: lpdA (GNX18_01020); glycine cleavage system T protein (aminomethyltransferase): gcvT (GNX18_16425); glycine cleavage system H protein: gcvH (GNX18_16430).
L-Glutamate => L-Glutamine. ATP + L-Glutamate + Ammonia <=> ADP + Orthophosphate + L-Glutamine (R00253, EC 6.3.1.2). Catalysed by glutamine synthetase: GNX18_03385.
Acetate => Acetyl-CoA. ATP + Acetate + CoA <=> AMP + Diphosphate + Acetyl-CoA (R00235, EC 6.2.1.1). Catalysed by acetyl-CoA synthetase: acs (GNX18_08285).
4-Hydroxy-2-oxoglutarate <=> Pyruvate + Glyoxylate (R00470, EC 4.1.3.42). Catalysed by 2-dehydro-3-deoxyphosphogluconate aldolase / (4S)-4-hydroxy-2-oxoglutarate aldolase: eda (GNX18_08605).
N-Formylderivatives => Formate. 10-Formyltetrahydrofolate + H2O <=> Formate + Tetrahydrofolate (R00944, EC 3.5.1.10). Catalysed by formyltetrahydrofolate deformylase: purU (GNX18_08805).

[Modules complete in this genome]
Glyoxylate cycle (M00012)
Glycine cleavage system (M00621)
